L_lactis_310 (DriesClose/Validation-PaRMMoSaHN): rosmarinic acid biosynthesis I
Organism: an organism or community that the file does not name
3 reactions and 3 genes.

reaction | equation | compartment | EC | gene rule | PMID
L-Tryptophan:2-oxoglutarate aminotransferase | 2-Oxoglutarate + L-Tryptophan ⇌ L-Glutamate + Indolepyruvate | cytosol | 2.6.1.1, 2.6.1.57, 2.6.1.27 | MAHDIM_00625 or MAHDIM_01400 or MAHDIM_10410 | -
5-Hydroxy-L-tryptophan:2-oxoglutarate aminotransferase | 2-Oxoglutarate + 5-Hydroxy-L-tryptophan ⇌ L-Glutamate + 5-Hydroxyindolepyruvate | cytosol | 2.6.1.1, 2.6.1.57, 2.6.1.27 | MAHDIM_00625 or MAHDIM_01400 or MAHDIM_10410 | -
Ferulate:CoA ligase (AMP-forming) | ATP + CoA + Ferulate → PPi + H+ + AMP + Feruloyl-CoA | cytosol | 6.2.1.34 | - | -

Genes: MAHDIM_00625, MAHDIM_01400, MAHDIM_10410